. (ModelSEED/MicrobiomeNotebooks): D-Glutamine and D-glutamate metabolism
Organism: Burkholderiales bacterium
3 reactions and 3 genes.
The model file names no subsystems; reactions are grouped by the subsystem or pathway that their identifiers have in BiGG, VMH, KEGG or MetaCyc, so a group may be only a fragment of its pathway.

- ATP + L-Alanine + UDP-MurNAc → ADP + Phosphate + H+ + UDP-N-acetylmuramoyl-L-alanine in the cytosol. UDP-N-acetylmuramate:L-alanine ligase (ADP-forming) (EC 6.3.2.8), encoded by NBHDLB_01495.
- ATP + D-Glutamate + UDP-N-acetylmuramoyl-L-alanine → ADP + Phosphate + H+ + UDP-N-acetylmuramoyl-L-alanyl-D-glutamate in the cytosol. UDP-N-acetylmuramoyl-L-alanine:D-glutamate ligase(ADP-forming) (EC 6.3.2.9), encoded by NBHDLB_01480.
- L-Glutamate ⇌ D-Glutamate in the cytosol. glutamate racemase (EC 5.1.1.3), encoded by NBHDLB_09385.

Genes: NBHDLB_01495, NBHDLB_01480, NBHDLB_09385